One subsystem of 2702.99 (emmamglass/bacterialvaginosis_interactions), a genome-scale metabolic model of Gardnerella vaginalis: 4 reactions and 6 genes.
The model file names no subsystems; reactions are grouped by the subsystem or pathway that their identifiers have in BiGG, VMH, KEGG or MetaCyc, so a group may be only a fragment of its pathway.
Gene identifiers with a prefix, such as gvg:HMPREF0421_20592, appear to be sequence matches in KEGG and can belong to other species.

- Glycerol-3-phosphate + H2O → Glycerol + Phosphate in the cytosol. Sn-Glycerol-3-Phosphate Phosphohydrolase (EC 3.1.3.21), encoded by gvg:HMPREF0421_20592 or goq:ACH46_11765.
- Diglucosyl-diacylglycerol + Phosphatidylglycerol ⇌ Glycerophosphoglycoglycerolipid + 1,2-Diacyl-sn-glycerol in the cytosol. Phosphatidylglycerol:Membrane-Derived-Oligosaccharide-D-Glucose Glycerophosphotransferase (EC 2.7.8.20), encoded by cck:Ccar_12890.
- 1,2-Diacyl-sn-glycerol + ATP ⇌ 1,2-diacyl-sn-glycerol 3-phosphate + ADP + H+ in the cytosol. ATP:1,2-diacylglycerol 3-phosphotransferase (EC 2.7.1.107), encoded by bpsc:BBPC_0383 or apr:Apre_0330.
- UDP-glucose + 1,2-Diacyl-sn-glycerol ⇌ Glcbeta1->3acyl2Gro + UDP in the cytosol. UDPglucose:1,2-diacylglycerol 3-D-glucosyltransferase (EC 2.4.1.157, 2.4.1.336), encoded by gvg:HMPREF0421_20434.

Subsystem: Glycerolipid metabolism